# De Novo Triacylglycerol Biosynthesis TG(14:0/14:1(9Z)/20:5(5Z,8Z,11Z,14Z,17Z)) (SMP0087962, PW088981)

Organism: Rattus norvegicus
Category: Metabolic
Propagated by homology from PW017282

## Summary
A triglyceride (TG, triacylglycerol, TAG, or triacylglyceride) is an ester derived from glycerol and three fatty acids. Triglycerides are the main constituents of body fat in humans and other animals, as well as vegetable fat. They are also present in the blood to enable the bidirectional transference of adipose fat and blood glucose from the liver, and are a major component of human skin oils (Wikipedia). De novo biosynthesis of triglycerides is also known as the phosphatidic acid pathway, and it is mainly associated with the liver and adipose tissue. All membrane-localized enzymes are coloured dark green in the image. First, dihydroxyacetone phosphate (or glycerone phosphate) from glycolysis is used by the cytosolic enzyme glycerol-3-phosphate dehydrogenase [NAD(+)] to synthesize sn-glycerol 3-phosphate. Second, the mitochondrial outer membrane enzyme glycerol-3-phosphate acyltransferase esterifies an acyl-group to the sn-1 position of sn-glycerol 3-phosphate to form 1-acyl-sn-glycerol 3-phosphate (lysophosphatidic acid or LPA). The next three steps are localized to the endoplasmic reticulum membrane. The enzyme 1-acyl-sn-glycerol-3-phosphate acyltransferase converts LPA into phosphatidic acid (1,2-diacyl-sn-glycerol 3-phosphate) by esterifying an acyl-group to the sn-2 position of the glycerol backbone. Next, magnesium-dependent phosphatidate phosphatase catalyzes the conversion of phosphatidic acid into diacylglycerol. Last, the enzyme diacylglycerol O-acyltransferase synthesizes triacylglycerol from diacylglycerol and a fatty acyl-CoA.

## Reactions and transport
1. NADH + Dihydroxyacetone phosphate + Hydrogen Ion => NAD + Glycerol 3-phosphate; catalyst: Glycerol-3-phosphate dehydrogenase [NAD(+)], cytoplasmic (Gpd1l)
2. Tetradecanoyl-CoA + Glycerol 3-phosphate => Coenzyme A + LPA(14:0/0:0); catalyst: Glycerol-3-phosphate acyltransferase 2, mitochondrial (Gpat2)
3. Transport: LPA(14:0/0:0) [Mitochondrial Outer Membrane] => LPA(14:0/0:0) [Endoplasmic Reticulum Membrane]
4. LPA(14:0/0:0) + Myristoleoyl-CoA => Coenzyme A + PA(14:0/14:1(9Z)); catalyst: 1-acylglycerol-3-phosphate O-acyltransferase 1
5. PA(14:0/14:1(9Z)) + Water => DG(14:0/14:1(9Z)/0:0) + Phosphate; catalyst: Lipin 2
6. Eicosapentaenoyl-CoA + DG(14:0/14:1(9Z)/0:0) => Coenzyme A + TG(14:0/14:1(9Z)/20:5(5Z,8Z,11Z,14Z,17Z)); catalyst: Diacylglycerol O-acyltransferase (Dgat1)

## Linked pathways
Glycolysis via Dihydroxyacetone phosphate

## Proteins
Glycerol-3-phosphate dehydrogenase [NAD(+)] (Gpd1l, D3ZAP9); Glycerol-3-phosphate acyltransferase 2, mitochondrial (Gpat2, D3ZI76); 1-acylglycerol-3-phosphate O-acyltransferase 1; Lipin 2; Diacylglycerol O-acyltransferase 1 (Dgat1, Q9ERM3)

## Metabolites
Coenzyme A; DG(14:0/14:1(9Z)/0:0); Dihydroxyacetone phosphate; Eicosapentaenoyl-CoA; Glycerol 3-phosphate; Hydrogen Ion; LPA(14:0/0:0); Myristoleoyl-CoA; NAD; NADH; PA(14:0/14:1(9Z)); Phosphate; TG(14:0/14:1(9Z)/20:5(5Z,8Z,11Z,14Z,17Z)); Tetradecanoyl-CoA; Water